# Lipoic acid metabolism - Rhodococcus sp. WB9
KEGG pathway rhwb00785
Organism: Rhodococcus sp. WB9 (Prokaryotes > Bacteria > Actinomycetota > Rhodococcus)
Genes are placed on KEGG's reference pathway by orthology. The organism may not use every step.
Class: Metabolism > Metabolism of cofactors and vitamins

Pyruvate oxidation, pyruvate => acetyl-CoA (module M00307, complete in this genome)
1. Pyruvate + Thiamin diphosphate => 2-(alpha-Hydroxyethyl)thiamine diphosphate. Pyruvate + Thiamin diphosphate <=> 2-(alpha-Hydroxyethyl)thiamine diphosphate + CO2 (R00014, EC 1.2.4.1). Catalysed by pyruvate dehydrogenase E1 component subunit alpha: pdhA (FND50_18820); pyruvate dehydrogenase E1 component subunit beta: FND50_18815; pyruvate dehydrogenase E1 component: aceE (FND50_23975), aceE (FND50_31185), FND50_33985.
2. 2-(alpha-Hydroxyethyl)thiamine diphosphate + Enzyme N6-(lipoyl)lysine <=> [Dihydrolipoyllysine-residue acetyltransferase] S-acetyldihydrolipoyllysine + Thiamin diphosphate (R03270, EC 1.2.4.1). Catalysed by pyruvate dehydrogenase E1 component subunit alpha: pdhA; pyruvate dehydrogenase E1 component subunit beta: FND50_18815; pyruvate dehydrogenase E1 component: aceE, FND50_33985.
3. [Dihydrolipoyllysine-residue acetyltransferase] S-acetyldihydrolipoyllysine => Acetyl-CoA + Enzyme N6-(dihydrolipoyl)lysine. Acetyl-CoA + Enzyme N6-(dihydrolipoyl)lysine <=> CoA + [Dihydrolipoyllysine-residue acetyltransferase] S-acetyldihydrolipoyllysine (R02569, EC 2.3.1.12). Catalysed by pyruvate dehydrogenase E2 component (dihydrolipoyllysine-residue acetyltransferase): FND50_18810, sucB (FND50_23730).
  Alternative to steps 1-3: Pyruvate => Acetyl-CoA. Pyruvate + CoA + NAD+ <=> Acetyl-CoA + CO2 + NADH + H+ (R00209, EC 1.2.1.104). Catalysed by pyruvate dehydrogenase E1 component subunit alpha: pdhA; pyruvate dehydrogenase E1 component subunit beta: FND50_18815; pyruvate dehydrogenase E1 component: aceE, FND50_33985; dihydrolipoyl dehydrogenase: lpdA (FND50_28895), lpdA (FND50_32140), lpdA (FND50_34020), lpdA (FND50_35160); pyruvate dehydrogenase E2 component (dihydrolipoyllysine-residue acetyltransferase): FND50_18810, sucB.
4. Enzyme N6-(dihydrolipoyl)lysine <=> Enzyme N6-(lipoyl)lysine. Enzyme N6-(dihydrolipoyl)lysine + NAD+ <=> Enzyme N6-(lipoyl)lysine + NADH + H+ (R07618, EC 1.8.1.4). Catalysed by dihydrolipoyl dehydrogenase: lpdA.

Lipoic acid biosynthesis, plants and bacteria, octanoyl-ACP => dihydrolipoyl-E2/H (module M00881, complete in this genome)
1. Octanoyl-[acp] => [Lipoyl-carrier protein E2]-N6-octanoyl-L-lysine. Octanoyl-[acp] + Lipoyl-carrier protein E2 <=> [Lipoyl-carrier protein E2]-N6-octanoyl-L-lysine + Acyl-carrier protein (R12427, EC 2.3.1.181). Catalysed by lipoyl(octanoyl) transferase: lipB (FND50_23740).
2. [Lipoyl-carrier protein E2]-N6-octanoyl-L-lysine => Enzyme N6-(dihydrolipoyl)lysine. [Lipoyl-carrier protein E2]-N6-octanoyl-L-lysine + [Fe-S] cluster scaffold protein carrying a [4Fe-4S]2+ cluster + 2 S-Adenosyl-L-methionine + 2 Reduced [2Fe-2S] ferredoxin + 8 H+ <=> Enzyme N6-(dihydrolipoyl)lysine + [Fe-S] cluster scaffold protein + 2 Hydrogen sulfide + 4 Fe2+ + 2 L-Methionine + 2 5'-Deoxyadenosine + 2 Oxidized [2Fe-2S] ferredoxin (R12423, EC 2.8.1.8). Catalysed by lipoyl synthase: lipA (FND50_23745), lipA (FND50_32145).
3. From the substrate of step 1: Octanoyl-[acp] => [Glycine cleavage system H]-N6-octanoyl-L-lysine. Octanoyl-[acp] + Glycine cleavage system H <=> [Glycine cleavage system H]-N6-octanoyl-L-lysine + Acyl-carrier protein (R12428, EC 2.3.1.181). Catalysed by lipoyl(octanoyl) transferase: lipB.
4. [Glycine cleavage system H]-N6-octanoyl-L-lysine => Dihydrolipoylprotein. [Glycine cleavage system H]-N6-octanoyl-L-lysine + [Fe-S] cluster scaffold protein carrying a [4Fe-4S]2+ cluster + 2 S-Adenosyl-L-methionine + 2 Reduced [2Fe-2S] ferredoxin + 8 H+ <=> Dihydrolipoylprotein + [Fe-S] cluster scaffold protein + 2 Hydrogen sulfide + 4 Fe2+ + 2 L-Methionine + 2 5'-Deoxyadenosine + 2 Oxidized [2Fe-2S] ferredoxin (R12424, EC 2.8.1.8). Catalysed by lipoyl synthase: lipA.

Glycine cleavage system (module M00621, complete in this genome)
1. Glycine + Lipoylprotein <=> [Protein]-S8-aminomethyldihydrolipoyllysine + CO2 (R03425, EC 1.4.4.2). Catalysed by glycine cleavage system P protein (glycine dehydrogenase): gcvP (FND50_22475), gcvP (FND50_32150).
2. [Protein]-S8-aminomethyldihydrolipoyllysine + Tetrahydrofolate <=> Dihydrolipoylprotein + 5,10-Methylenetetrahydrofolate + Ammonia (R04125, EC 2.1.2.10). Catalysed by glycine cleavage system T protein (aminomethyltransferase): gcvT (FND50_23715), gcvT (FND50_32155).
3. Dihydrolipoylprotein <=> Lipoylprotein. Dihydrolipoylprotein + NAD+ <=> Lipoylprotein + NADH + H+ (R03815, EC 1.8.1.4). Catalysed by dihydrolipoyl dehydrogenase: lpdA.
4. From the substrate of step 2: Glycine + Tetrahydrofolate => Ammonia + 5,10-Methylenetetrahydrofolate. Glycine + Tetrahydrofolate + NAD+ <=> 5,10-Methylenetetrahydrofolate + Ammonia + CO2 + NADH + H+ (R01221, EC 1.4.1.27). Catalysed by glycine cleavage system P protein (glycine dehydrogenase): gcvP; dihydrolipoyl dehydrogenase: lpdA; glycine cleavage system T protein (aminomethyltransferase): gcvT; glycine cleavage system H protein: gcvH (FND50_22500), FND50_27290, gcvH (FND50_32160).

Further reactions
  Links Enzyme N6-(dihydrolipoyl)lysine + 2-Methylpropanoyl-CoA and [Dihydrolipoyllysine-residue (2-methylpropanoyl)transferase] S-(2-methylpropanoyl)dihydrolipoyllysine. 2-Methylpropanoyl-CoA + Enzyme N6-(dihydrolipoyl)lysine <=> CoA + [Dihydrolipoyllysine-residue (2-methylpropanoyl)transferase] S-(2-methylpropanoyl)dihydrolipoyllysine (R02662, EC 2.3.1.168). Catalysed by 2-oxoisovalerate dehydrogenase E2 component (dihydrolipoyl transacylase): FND50_26220, FND50_34025, FND50_35165.
  Links Enzyme N6-(dihydrolipoyl)lysine + (S)-2-Methylbutanoyl-CoA and [Dihydrolipoyllysine-residue (2-methylpropanoyl)transferase] S-(2-methylbutanoyl)dihydrolipoyllysine. (S)-2-Methylbutanoyl-CoA + Enzyme N6-(dihydrolipoyl)lysine <=> CoA + [Dihydrolipoyllysine-residue (2-methylpropanoyl)transferase] S-(2-methylbutanoyl)dihydrolipoyllysine (R03174, EC 2.3.1.168). Catalysed by 2-oxoisovalerate dehydrogenase E2 component (dihydrolipoyl transacylase): FND50_26220, FND50_34025, FND50_35165.
  Links Enzyme N6-(dihydrolipoyl)lysine + 3-Methylbutanoyl-CoA and [Dihydrolipoyllysine-residue (2-methylpropanoyl)transferase] S-(3-methylbutanoyl)dihydrolipoyllysine. 3-Methylbutanoyl-CoA + Enzyme N6-(dihydrolipoyl)lysine <=> CoA + [Dihydrolipoyllysine-residue (2-methylpropanoyl)transferase] S-(3-methylbutanoyl)dihydrolipoyllysine (R04097, EC 2.3.1.168). Catalysed by 2-oxoisovalerate dehydrogenase E2 component (dihydrolipoyl transacylase): FND50_26220, FND50_34025, FND50_35165.
  2-Oxoglutarate + Thiamin diphosphate => 3-Carboxy-1-hydroxypropyl-ThPP. 2-Oxoglutarate + Thiamin diphosphate <=> 3-Carboxy-1-hydroxypropyl-ThPP + CO2 (R00621, EC 1.2.4.2). Catalysed by multifunctional 2-oxoglutarate metabolism enzyme: FND50_12475.
  3-Carboxy-1-hydroxypropyl-ThPP + Enzyme N6-(lipoyl)lysine <=> [Dihydrolipoyllysine-residue succinyltransferase] S-succinyldihydrolipoyllysine + Thiamin diphosphate (R03316, EC 1.2.4.2). Catalysed by multifunctional 2-oxoglutarate metabolism enzyme: FND50_12475.
  Links Thiamin diphosphate + 3-Methyl-2-oxobutanoic acid and 2-Methyl-1-hydroxypropyl-ThPP. 3-Methyl-2-oxobutanoic acid + Thiamin diphosphate <=> 2-Methyl-1-hydroxypropyl-ThPP + CO2 (R07599, EC 1.2.4.4). Catalysed by 2-oxoisovalerate dehydrogenase E1 component subunit alpha: pdhA (FND50_26210), pdhA (FND50_34035), pdhA (FND50_35175); 2-oxoisovalerate dehydrogenase E1 component subunit beta: FND50_26215, FND50_34030, FND50_35170; 2-oxoisovalerate dehydrogenase E1 component: FND50_20285, FND50_33960.
  Links 2-Methyl-1-hydroxypropyl-ThPP + Enzyme N6-(lipoyl)lysine and Thiamin diphosphate + [Dihydrolipoyllysine-residue (2-methylpropanoyl)transferase] S-(2-methylpropanoyl)dihydrolipoyllysine. 2-Methyl-1-hydroxypropyl-ThPP + Enzyme N6-(lipoyl)lysine <=> [Dihydrolipoyllysine-residue (2-methylpropanoyl)transferase] S-(2-methylpropanoyl)dihydrolipoyllysine + Thiamin diphosphate (R07600, EC 1.2.4.4). Catalysed by 2-oxoisovalerate dehydrogenase E1 component subunit alpha: pdhA; 2-oxoisovalerate dehydrogenase E1 component subunit beta: FND50_26215, FND50_34030, FND50_35170; 2-oxoisovalerate dehydrogenase E1 component: FND50_20285, FND50_33960.
  Links Thiamin diphosphate + 4-Methyl-2-oxopentanoate and 3-Methyl-1-hydroxybutyl-ThPP. 4-Methyl-2-oxopentanoate + Thiamin diphosphate <=> 3-Methyl-1-hydroxybutyl-ThPP + CO2 (R07601, EC 1.2.4.4). Catalysed by 2-oxoisovalerate dehydrogenase E1 component subunit alpha: pdhA; 2-oxoisovalerate dehydrogenase E1 component subunit beta: FND50_26215, FND50_34030, FND50_35170; 2-oxoisovalerate dehydrogenase E1 component: FND50_20285, FND50_33960.
  Links 3-Methyl-1-hydroxybutyl-ThPP + Enzyme N6-(lipoyl)lysine and Thiamin diphosphate + [Dihydrolipoyllysine-residue (2-methylpropanoyl)transferase] S-(3-methylbutanoyl)dihydrolipoyllysine. 3-Methyl-1-hydroxybutyl-ThPP + Enzyme N6-(lipoyl)lysine <=> [Dihydrolipoyllysine-residue (2-methylpropanoyl)transferase] S-(3-methylbutanoyl)dihydrolipoyllysine + Thiamin diphosphate (R07602, EC 1.2.4.4). Catalysed by 2-oxoisovalerate dehydrogenase E1 component subunit alpha: pdhA; 2-oxoisovalerate dehydrogenase E1 component subunit beta: FND50_26215, FND50_34030, FND50_35170; 2-oxoisovalerate dehydrogenase E1 component: FND50_20285, FND50_33960.
  Links Thiamin diphosphate + (S)-3-Methyl-2-oxopentanoic acid and 2-Methyl-1-hydroxybutyl-ThPP. (S)-3-Methyl-2-oxopentanoic acid + Thiamin diphosphate <=> 2-Methyl-1-hydroxybutyl-ThPP + CO2 (R07603, EC 1.2.4.4). Catalysed by 2-oxoisovalerate dehydrogenase E1 component subunit alpha: pdhA; 2-oxoisovalerate dehydrogenase E1 component subunit beta: FND50_26215, FND50_34030, FND50_35170; 2-oxoisovalerate dehydrogenase E1 component: FND50_20285, FND50_33960.
  Links 2-Methyl-1-hydroxybutyl-ThPP + Enzyme N6-(lipoyl)lysine and Thiamin diphosphate + [Dihydrolipoyllysine-residue (2-methylpropanoyl)transferase] S-(2-methylbutanoyl)dihydrolipoyllysine. 2-Methyl-1-hydroxybutyl-ThPP + Enzyme N6-(lipoyl)lysine <=> [Dihydrolipoyllysine-residue (2-methylpropanoyl)transferase] S-(2-methylbutanoyl)dihydrolipoyllysine + Thiamin diphosphate (R07604, EC 1.2.4.4). Catalysed by 2-oxoisovalerate dehydrogenase E1 component subunit alpha: pdhA; 2-oxoisovalerate dehydrogenase E1 component subunit beta: FND50_26215, FND50_34030, FND50_35170; 2-oxoisovalerate dehydrogenase E1 component: FND50_20285, FND50_33960.
  [Dihydrolipoyllysine-residue succinyltransferase] S-succinyldihydrolipoyllysine => Succinyl-CoA + Enzyme N6-(dihydrolipoyl)lysine. Succinyl-CoA + Enzyme N6-(dihydrolipoyl)lysine <=> CoA + [Dihydrolipoyllysine-residue succinyltransferase] S-succinyldihydrolipoyllysine (R02570, EC 2.3.1.61). Catalysed by multifunctional 2-oxoglutarate metabolism enzyme: FND50_12475.

Modules complete in this genome
  Glycine cleavage system (M00621)
  Pyruvate oxidation, pyruvate => acetyl-CoA (M00307)
  Lipoic acid biosynthesis, plants and bacteria, octanoyl-ACP => dihydrolipoyl-E2/H (M00881)
